Histidine metabolism - Brevundimonas sp. LM2
KEGG pathway brl00340
Organism: Brevundimonas sp. LM2 (Prokaryotes > Bacteria > Alphaproteobacteria > Brevundimonas)
Derived from the reference map by orthology, which does not show that the pathway is active here.
Class: Metabolism > Amino acid metabolism

## Histidine biosynthesis, PRPP => histidine (module M00026, complete in this genome)
(1) 5-Phospho-alpha-D-ribose 1-diphosphate <=> 1-(5-Phospho-D-ribosyl)-ATP. 1-(5-Phospho-D-ribosyl)-ATP + Diphosphate <=> ATP + 5-Phospho-alpha-D-ribose 1-diphosphate (R01071, EC 2.4.2.17). Catalysed by ATP phosphoribosyltransferase: BZG35_14700.
(2) 1-(5-Phospho-D-ribosyl)-ATP => Phosphoribosyl-AMP. 1-(5-Phospho-D-ribosyl)-ATP + H2O <=> Phosphoribosyl-AMP + Diphosphate (R04035, EC 3.6.1.31). Catalysed by phosphoribosyl-AMP cyclohydrolase / phosphoribosyl-ATP pyrophosphohydrolase: BZG35_14730.
(3) Phosphoribosyl-AMP => 5-(5-Phospho-D-ribosylaminoformimino)-1-(5-phosphoribosyl)-imidazole-4-carboxamide. Phosphoribosyl-AMP + H2O <=> 5-(5-Phospho-D-ribosylaminoformimino)-1-(5-phosphoribosyl)-imidazole-4-carboxamide (R04037, EC 3.5.4.19). Catalysed by phosphoribosyl-AMP cyclohydrolase / phosphoribosyl-ATP pyrophosphohydrolase: BZG35_14730.
(4) 5-(5-Phospho-D-ribosylaminoformimino)-1-(5-phosphoribosyl)-imidazole-4-carboxamide <=> N-(5'-Phospho-D-1'-ribulosylformimino)-5-amino-1-(5''-phospho-D-ribosyl)-4-imidazolecarboxamide (R04640, EC 5.3.1.16). Catalysed by phosphoribosylformimino-5-aminoimidazole carboxamide ribotide isomerase: BZG35_14720.
(5) N-(5'-Phospho-D-1'-ribulosylformimino)-5-amino-1-(5''-phospho-D-ribosyl)-4-imidazolecarboxamide => D-erythro-1-(Imidazol-4-yl)glycerol 3-phosphate. N-(5'-Phospho-D-1'-ribulosylformimino)-5-amino-1-(5''-phospho-D-ribosyl)-4-imidazolecarboxamide + L-Glutamine <=> D-erythro-1-(Imidazol-4-yl)glycerol 3-phosphate + 1-(5'-Phosphoribosyl)-5-amino-4-imidazolecarboxamide + L-Glutamate (R04558, EC 4.3.2.10). Catalysed by imidazole glycerol-phosphate synthase subunit HisF: BZG35_14725; imidazole glycerol-phosphate synthase subunit HisH: BZG35_14715.
(6) D-erythro-1-(Imidazol-4-yl)glycerol 3-phosphate => 3-(Imidazol-4-yl)-2-oxopropyl phosphate. D-erythro-1-(Imidazol-4-yl)glycerol 3-phosphate <=> 3-(Imidazol-4-yl)-2-oxopropyl phosphate + H2O (R03457, EC 4.2.1.19). Catalysed by imidazoleglycerol-phosphate dehydratase / histidinol-phosphatase: BZG35_14710.
(7) 3-(Imidazol-4-yl)-2-oxopropyl phosphate <=> L-Histidinol phosphate. L-Histidinol phosphate + 2-Oxoglutarate <=> 3-(Imidazol-4-yl)-2-oxopropyl phosphate + L-Glutamate (R03243, EC 2.6.1.9). Catalysed by histidinol-phosphate aminotransferase: BZG35_03405.
(8) L-Histidinol phosphate => L-Histidinol. L-Histidinol phosphate + H2O <=> L-Histidinol + Orthophosphate (R03013, EC 3.1.3.15). Catalysed by imidazoleglycerol-phosphate dehydratase / histidinol-phosphatase: BZG35_14710.
(9) L-Histidinol => L-Histidinal. L-Histidinol + NAD+ <=> L-Histidinal + NADH + H+ (R03012, EC 1.1.1.23). Catalysed by histidinol dehydrogenase: BZG35_14705.
(10) L-Histidinal => L-Histidine. L-Histidinal + H2O + NAD+ <=> L-Histidine + NADH + H+ (R01163, EC 1.1.1.23). Catalysed by histidinol dehydrogenase: BZG35_14705.

## Further reactions
- N-Methylhistamine => Methylimidazole acetaldehyde. N-Methylhistamine + H2O + Oxygen <=> Methylimidazole acetaldehyde + Ammonia + Hydrogen peroxide (R04674, EC 1.4.3.4). Catalysed by monoamine oxidase: BZG35_05530, BZG35_01680.

## Compounds on the reference map, across all species
L-Glutamate; 2-Oxoglutarate; L-Aspartate; 5-Phospho-alpha-D-ribose 1-diphosphate; L-Histidine; Carnosine; Histamine; N-Formimino-L-glutamate; Urocanate; L-Histidinol; N-Formyl-L-aspartate; N-Formyl-L-glutamate; L-Histidinol phosphate; N(pi)-Methyl-L-histidine; beta-Alanyl-N(pi)-methyl-L-histidine; 3-(Imidazol-4-yl)-2-oxopropyl phosphate; L-Histidinal; 1-(5-Phospho-D-ribosyl)-ATP; Phosphoribosyl-AMP; Imidazole-4-acetate; Imidazol-5-yl-pyruvate; N-Formimino-L-aspartate; 4-Imidazolone-5-propanoate; 1-(5-Phosphoribosyl)imidazole-4-acetate; D-erythro-1-(Imidazol-4-yl)glycerol 3-phosphate; 1-(5'-Phosphoribosyl)-5-amino-4-imidazolecarboxamide; 5-(5-Phospho-D-ribosylaminoformimino)-1-(5-phosphoribosyl)-imidazole-4-carboxamide; N-(5'-Phospho-D-1'-ribulosylformimino)-5-amino-1-(5''-phospho-D-ribosyl)-4-imidazolecarboxamide; N-Methylhistamine; Imidazole-4-acetaldehyde; (1-Ribosylimidazole)-4-acetate; 4-Imidazolone-5-acetate; 4-(beta-Acetylaminoethyl)imidazole; Hydantoin-5-propionate; Imidazole lactate; Ergothioneine; Thiourocanic acid; 4-Oxoglutaramate; Hercynine; Methylimidazole acetaldehyde; Methylimidazoleacetic acid; N-Carbamyl-L-glutamate; Isoglutamine; Formylisoglutamine; Dihydrourocanate; S-(Hercyn-2-yl)-L-cysteine S-oxide; gamma-L-Glutamyl-S-(hercyn-2-yl)-L-cysteine S-oxide

## Modules complete in this genome
- Histidine biosynthesis, PRPP => histidine (M00026)

## Related pathways
- Pentose phosphate pathway; Purine metabolism; Alanine, aspartate and glutamate metabolism
